reductive TCA cycle II in an organism or community that the file does not name
Subsystem of TRUNC_070 (petemeng/metagenomics-best-practices), a genome-scale metabolic model of an organism or community that the file does not name. It holds 12 reactions and 7 genes.

- NAD + L-Malate <=> H+ + NADH + Oxaloacetate in the cytosol. (S)-malate:NAD+ oxidoreductase (EC 1.1.1.37), encoded by TRUNC_070__k141_49171_18.
- L-Malate <=> H2O + Fumarate in the cytosol. (S)-malate hydro-lyase (fumarate-forming) (EC 4.2.1.2), encoded by TRUNC_070__k141_22112_12.
- Fumarate + Menaquinol 8 => Succinate + Menaquinone 8 in the cytosol. fumarate reductase (EC 1.3.5.1), encoded by TRUNC_070__k141_16170_11.
- ATP + CoA + Succinate <=> ADP + Phosphate + Succinyl-CoA in the cytosol. Succinate:CoA ligase (ADP-forming) (EC 6.2.1.5), encoded by (TRUNC_070__k141_13458_22 or TRUNC_070__k141_20443_88) and (TRUNC_070__k141_13458_23 or TRUNC_070__k141_20443_89).
- Succinate + Ubiquinone-8 => Fumarate + Ubiquinol-8 in the cytosol. fumarate reductase complex (i.e. FRD, involved in anaerobic respiration, repressed in aerobic respiration) (EC 1.3.5.1), encoded by TRUNC_070__k141_16170_11.
- Fumarate + 2-Demethylmenaquinol 8 => Succinate + 2-Demethylmenaquinone 8 in the cytosol. fumarate reductase (EC 1.3.5.1), encoded by TRUNC_070__k141_16170_11.
- Succinate + Ubiquinone-6 => Fumarate + Ubiquinol-6 in the cytosol. Succinic dehydrogenase (EC 1.3.5.1), encoded by TRUNC_070__k141_16170_11.
- Fumarate + Menaquinol6 => Succinate + Menaquinone6 in the cytosol. fumarate reductase (EC 1.3.5.1), encoded by TRUNC_070__k141_16170_11.
- Fumarate [cytosol] + mql7 [extracellular space] <=> Succinate [cytosol] + Menaquinone 7 [extracellular space]. succinate dehydrogenase (menaquinol 7:0 proton) (EC 1.3.5.1), encoded by TRUNC_070__k141_16170_11.
- Fumarate [cytosol] + methymenaquinol 7 [extracellular space] => Succinate [cytosol] + methylmenaquinone 7 [extracellular space]. succinate dehydrogenase (methylmenaquinol 7: 0proton) (EC 1.3.5.1), encoded by TRUNC_070__k141_16170_11.
- H+ + ATP + CoA + Itaconate <=> ADP + Phosphate + Itaconyl-CoA in the cytosol. Itaconate:CoA ligase (ADP-forming) (EC 6.2.1.5), encoded by (TRUNC_070__k141_13458_22 or TRUNC_070__k141_20443_88) and (TRUNC_070__k141_13458_23 or TRUNC_070__k141_20443_89).
- NAD + 3-(3,5-Diiodo-4-hydroxyphenyl)lactate <=> H+ + NADH + 3,5-Diiodo-4-hydroxyphenylpyruvate in the cytosol. 3-(3,5-Diiodo-4-hydroxyphenyl)lactate:NAD+ oxidoreductase (EC 1.1.1.37), encoded by TRUNC_070__k141_49171_18.

Genes: TRUNC_070__k141_49171_18, TRUNC_070__k141_13458_22, TRUNC_070__k141_20443_88, TRUNC_070__k141_13458_23, TRUNC_070__k141_20443_89, TRUNC_070__k141_22112_12, TRUNC_070__k141_16170_11